Monoterpenoid biosynthesis in Candida albicans
Subsystem of candida_albicans (mohammadmirhakkak/Candida-albicans-microbiome-interaction), a genome-scale metabolic model of Candida albicans. It holds 4 reactions.
The model file names no subsystems; reactions are grouped by the subsystem or pathway that their identifiers have in BiGG, VMH, KEGG or MetaCyc, so a group may be only a fragment of its pathway.

- 1,6,6-trimethyl-2,7-dioxobicyclo-(3,2,2)nonan-3-one → 4,5-dihydro-5,5-dimethyl-4-(3-oxobutyl)furan-2(3H)-one in the cytosol. rxn11611, no gene assigned.
- geranyl diphosphate → diphosphate + (+)-limonene in the cytosol. geranyldiphosphate diphosphate lyase [(+)-(R)-limonene-forming], no gene assigned.
- NADPH + oxygen + (+)-limonene → H2O + NADP(+) + (+)-trans-carveol in the cytosol. (R)-limonene,NADPH: oxygen oxidoreductase (6-hydroxylating), no gene assigned.
- H2O + geranyl diphosphate ⇌ diphosphate + geraniol in the cytosol. geranyl-diphosphate diphosphohydrolase, no gene assigned.